A KEGG organism pathway
Organism: Paraburkholderia terrae (Prokaryotes > Bacteria > Betaproteobacteria > Paraburkholderia) (part 1 of 2)
The steps and any description are KEGG's general ones. This genome's genes are matched to them by orthology.

## Reaction sequence 1
(1) L-Glutamate => L-Glutamyl-tRNA(Glu). tRNA(Glu) + L-Glutamate + ATP <=> L-Glutamyl-tRNA(Glu) + Diphosphate + AMP (R05578, EC 6.1.1.17). Catalysed by glutamyl-tRNA synthetase: C2L65_06100.
(2) L-Glutamyl-tRNA(Glu) => (S)-4-Amino-5-oxopentanoate. L-Glutamyl-tRNA(Glu) + NADPH + H+ <=> (S)-4-Amino-5-oxopentanoate + tRNA(Glu) + NADP+ (R04109, EC 1.2.1.70). Catalysed by glutamyl-tRNA reductase: C2L65_14060.
(3) (S)-4-Amino-5-oxopentanoate => 5-Aminolevulinate. 5-Aminolevulinate <=> (S)-4-Amino-5-oxopentanoate (R02272, EC 5.4.3.8). Catalysed by glutamate-1-semialdehyde 2,1-aminomutase: hemL (C2L65_03275).
(4) 5-Aminolevulinate => Porphobilinogen. 2 5-Aminolevulinate <=> Porphobilinogen + 2 H2O (R00036, EC 4.2.1.24). Catalysed by porphobilinogen synthase: C2L65_14540.
(5) Porphobilinogen => Hydroxymethylbilane. 4 Porphobilinogen + H2O <=> Hydroxymethylbilane + 4 Ammonia (R00084, EC 2.5.1.61). Catalysed by hydroxymethylbilane synthase: C2L65_11360.
(6) Hydroxymethylbilane => Uroporphyrinogen III. Hydroxymethylbilane <=> Uroporphyrinogen III + H2O (R03165, EC 4.2.1.75). Catalysed by uroporphyrinogen III methyltransferase / synthase: C2L65_11355.
(7) Uroporphyrinogen III => Coproporphyrinogen III. Uroporphyrinogen III <=> Coproporphyrinogen III + 4 CO2 (R03197, EC 4.1.1.37). Catalysed by uroporphyrinogen decarboxylase: C2L65_15720.
(8) Coproporphyrinogen III => Protoporphyrinogen IX. Coproporphyrinogen III + Oxygen <=> Protoporphyrinogen IX + 2 CO2 + 2 H2O (R03220, EC 1.3.3.3). Catalysed by coproporphyrinogen III oxidase: C2L65_10835. Alternatively: Coproporphyrinogen III + 2 S-Adenosyl-L-methionine <=> Protoporphyrinogen IX + 2 CO2 + 2 L-Methionine + 2 5'-Deoxyadenosine (R06895, EC 1.3.98.3). Catalysed by oxygen-independent coproporphyrinogen III oxidase: hemN (C2L65_03175).
(9) Protoporphyrinogen IX => Protoporphyrin. Protoporphyrinogen IX + 3 Acceptor <=> Protoporphyrin + 3 Reduced acceptor (R12605, EC 1.3.99.-). Catalysed by protoporphyrinogen IX oxidase: C2L65_13345.
(10) Protoporphyrin => Heme. Protoporphyrin + Fe2+ <=> Heme + 2 H+ (R00310, EC 4.98.1.1). Catalysed by protoporphyrin/coproporphyrin ferrochelatase: C2L65_12925.

## Reaction sequence 2
(1) Cob(II)yrinate a,c diamide => Adenosyl cobyrinate a,c diamide. 2 ATP + 2 Cob(II)yrinate a,c diamide + [Reduced NADPH---hemoprotein reductase] <=> 2 Triphosphate + 2 Adenosyl cobyrinate a,c diamide + [Oxidized NADPH---hemoprotein reductase] (R12184, EC 2.5.1.17). Catalysed by cob(I)alamin adenosyltransferase: C2L65_12980; cob(I)alamin adenosyltransferase: cobO (C2L65_21790).
(2) Adenosyl cobyrinate a,c diamide => Adenosyl cobyrinate hexaamide. Adenosyl cobyrinate a,c diamide + 4 L-Glutamine + 4 ATP + 4 H2O <=> Adenosyl cobyrinate hexaamide + 4 L-Glutamate + 4 Orthophosphate + 4 ADP (R05225, EC 6.3.5.10). Catalysed by adenosylcobyric acid synthase: C2L65_11500.
(3) Adenosyl cobyrinate hexaamide => Adenosyl cobinamide. ATP + Adenosyl cobyrinate hexaamide + (R)-1-Aminopropan-2-ol <=> ADP + Orthophosphate + Adenosyl cobinamide (R07302, EC 6.3.1.10). Catalysed by cobalamin biosynthesis protein CobC: C2L65_11515; adenosylcobinamide-phosphate synthase: C2L65_04095, C2L65_11510.
(4) Adenosyl cobinamide => Adenosyl cobinamide phosphate. Adenosyl cobinamide + ATP <=> Adenosyl cobinamide phosphate + ADP (R05221, EC 2.7.1.156). Catalysed by adenosylcobinamide kinase / adenosylcobinamide-phosphate guanylyltransferase: C2L65_11505. Alternatively: Adenosyl cobinamide + GTP <=> Adenosyl cobinamide phosphate + GDP (R06558, EC 2.7.1.156). Catalysed by adenosylcobinamide kinase / adenosylcobinamide-phosphate guanylyltransferase: C2L65_11505.
- Alternative to steps 3-4: Adenosyl cobyrinate hexaamide => Adenosyl cobinamide phosphate. Adenosyl cobyrinate hexaamide + D-1-Aminopropan-2-ol O-phosphate + ATP <=> Adenosyl cobinamide phosphate + ADP + Orthophosphate (R06529, EC 6.3.1.10). Catalysed by cobalamin biosynthesis protein CobC: C2L65_11515; adenosylcobinamide-phosphate synthase: C2L65_04095, C2L65_11510.
(5) Adenosyl cobinamide phosphate => Adenosine-GDP-cobinamide. Adenosyl cobinamide phosphate + GTP <=> Adenosine-GDP-cobinamide + Diphosphate (R05222, EC 2.7.7.62). Catalysed by adenosylcobinamide kinase / adenosylcobinamide-phosphate guanylyltransferase: C2L65_11505.
(6) New starting compound: Dimethylbenzimidazole => N1-(5-Phospho-alpha-D-ribosyl)-5,6-dimethylbenzimidazole. Nicotinate D-ribonucleotide + Dimethylbenzimidazole <=> Nicotinate + N1-(5-Phospho-alpha-D-ribosyl)-5,6-dimethylbenzimidazole + H+ (R04148, EC 2.4.2.21). Catalysed by nicotinate-nucleotide--dimethylbenzimidazole phosphoribosyltransferase: cobT (C2L65_11535).
(7) N1-(5-Phospho-alpha-D-ribosyl)-5,6-dimethylbenzimidazole => alpha-Ribazole. N1-(5-Phospho-alpha-D-ribosyl)-5,6-dimethylbenzimidazole + H2O <=> alpha-Ribazole + Orthophosphate (R04594, EC 3.1.3.73). Catalysed by alpha-ribazole phosphatase: cobC (C2L65_11525).
(8) Adenosine-GDP-cobinamide + alpha-Ribazole => Cobamide coenzyme. Cobamide coenzyme + GMP <=> Adenosine-GDP-cobinamide + alpha-Ribazole (R05223, EC 2.7.8.26). Catalysed by adenosylcobinamide-GDP ribazoletransferase: C2L65_11530.

## Reaction sequence 3
(1) Chorismate <=> 4-Hydroxybenzoate. 4-Hydroxybenzoate + Pyruvate <=> Chorismate (R01302, EC 4.1.3.40). Catalysed by chorismate lyase: C2L65_11065.
(2) 4-Hydroxybenzoate + all-trans-Polyprenyl diphosphate => 4-Hydroxy-3-polyprenylbenzoate. all-trans-Polyprenyl diphosphate + 4-Hydroxybenzoate <=> 4-Hydroxy-3-polyprenylbenzoate + Diphosphate (R05000, EC 2.5.1.39). Catalysed by 4-hydroxybenzoate polyprenyltransferase: C2L65_13015.
(3) 4-Hydroxy-3-polyprenylbenzoate => 2-Polyprenylphenol. 2-Polyprenylphenol + CO2 <=> 4-Hydroxy-3-polyprenylbenzoate (R04985, EC 4.1.1.98). Catalysed by 4-hydroxy-3-polyprenylbenzoate decarboxylase: C2L65_03235; flavin prenyltransferase: C2L65_14080, C2L65_30855, C2L65_39205.
(4) 2-Polyprenylphenol => 2-Polyprenyl-6-hydroxyphenol. 2-Polyprenylphenol + NADPH + H+ + Oxygen <=> 2-Polyprenyl-6-hydroxyphenol + NADP+ + H2O (R08768, EC 1.14.13.240). Catalysed by 2-polyprenylphenol 6-hydroxylase: C2L65_13995.
(5) 2-Polyprenyl-6-hydroxyphenol => 2-Polyprenyl-6-methoxyphenol. 2-Polyprenyl-6-hydroxyphenol + S-Adenosyl-L-methionine <=> 2-Polyprenyl-6-methoxyphenol + S-Adenosyl-L-homocysteine (R08769, EC 2.1.1.222). Catalysed by 2-polyprenyl-6-hydroxyphenyl methylase / 3-demethylubiquinone-9 3-methyltransferase: C2L65_03905.
(6) 2-Polyprenyl-6-methoxyphenol => 2-Methoxy-6-all-trans-polyprenyl-1,4-benzoquinol. 2-Polyprenyl-6-methoxyphenol + Oxygen <=> 2-Methoxy-6-all-trans-polyprenyl-1,4-benzoquinol + H2O (R12658, EC 1.14.13.-). Catalysed by 2-octaprenyl-6-methoxyphenol hydroxylase: C2L65_13175.
(7) 2-Methoxy-6-all-trans-polyprenyl-1,4-benzoquinol => 5-Methoxy-2-methyl-3-(all-trans-polyprenyl)benzene-1,4-diol. S-Adenosyl-L-methionine + 2-Methoxy-6-all-trans-polyprenyl-1,4-benzoquinol <=> S-Adenosyl-L-homocysteine + 5-Methoxy-2-methyl-3-(all-trans-polyprenyl)benzene-1,4-diol (R09737, EC 2.1.1.201). Catalysed by demethylmenaquinone methyltransferase / 2-methoxy-6-polyprenyl-1,4-benzoquinol methylase: C2L65_01875.
(8) 5-Methoxy-2-methyl-3-(all-trans-polyprenyl)benzene-1,4-diol => 3-Demethylubiquinol. 5-Methoxy-2-methyl-3-(all-trans-polyprenyl)benzene-1,4-diol + Reduced acceptor + Oxygen <=> 3-Demethylubiquinol + Acceptor + H2O (R12067, EC 1.14.99.60). Catalysed by 3-demethoxyubiquinol 3-hydroxylase: C2L65_13850.
(9) 3-Demethylubiquinol => Ubiquinol. S-Adenosyl-L-methionine + 3-Demethylubiquinol <=> S-Adenosyl-L-homocysteine + Ubiquinol (R12657, EC 2.1.1.64). Catalysed by 2-polyprenyl-6-hydroxyphenyl methylase / 3-demethylubiquinone-9 3-methyltransferase: C2L65_03905.

## Reaction sequence 4 (genes listed for only part of it)
(1) GTP => Formamidopyrimidine nucleoside triphosphate. GTP + H2O <=> Formamidopyrimidine nucleoside triphosphate (R00428, EC 3.5.4.16). Catalysed by GTP cyclohydrolase IA: folE (C2L65_17635); GTP cyclohydrolase IB: C2L65_28325.
(2) Formamidopyrimidine nucleoside triphosphate => 2,5-Diaminopyrimidine nucleoside triphosphate. Formamidopyrimidine nucleoside triphosphate + H2O <=> 2,5-Diaminopyrimidine nucleoside triphosphate + Formate (R05046, EC 3.5.4.16). Catalysed by GTP cyclohydrolase IA: folE; GTP cyclohydrolase IB: C2L65_28325.
(3) 2,5-Diaminopyrimidine nucleoside triphosphate <=> 2,5-Diamino-6-(5'-triphosphoryl-3',4'-trihydroxy-2'-oxopentyl)-amino-4-oxopyrimidine (R05048, EC 3.5.4.16). Catalysed by GTP cyclohydrolase IA: folE; GTP cyclohydrolase IB: C2L65_28325.
(4) 2,5-Diamino-6-(5'-triphosphoryl-3',4'-trihydroxy-2'-oxopentyl)-amino-4-oxopyrimidine => 7,8-Dihydroneopterin 3'-triphosphate. 7,8-Dihydroneopterin 3'-triphosphate + H2O <=> 2,5-Diamino-6-(5'-triphosphoryl-3',4'-trihydroxy-2'-oxopentyl)-amino-4-oxopyrimidine (R04639, EC 3.5.4.16). Catalysed by GTP cyclohydrolase IA: folE; GTP cyclohydrolase IB: C2L65_28325.
(5) 7,8-Dihydroneopterin 3'-triphosphate => Dihydroneopterin phosphate. 7,8-Dihydroneopterin 3'-triphosphate + H2O <=> Dihydroneopterin phosphate + Diphosphate (R04638, EC 3.6.1.67). Catalysed by dihydroneopterin triphosphate diphosphatase: C2L65_01915.
(6) Dihydroneopterin phosphate => 7,8-Dihydroneopterin. Reaction R04621. No gene is listed for this step.
- Alternative to steps 5-6: 7,8-Dihydroneopterin 3'-triphosphate => 7,8-Dihydroneopterin. 7,8-Dihydroneopterin 3'-triphosphate + 3 H2O <=> 7,8-Dihydroneopterin + 3 Orthophosphate (R04620, EC 3.1.3.1). Catalysed by alkaline phosphatase D: C2L65_43700.
(7) 7,8-Dihydroneopterin => 6-(Hydroxymethyl)-7,8-dihydropterin. 7,8-Dihydroneopterin <=> Glycolaldehyde + 6-(Hydroxymethyl)-7,8-dihydropterin (R03504, EC 4.1.2.25). Catalysed by 7,8-dihydroneopterin aldolase/epimerase/oxygenase: C2L65_15035, C2L65_21235, C2L65_26195, C2L65_34265.
(8) 6-(Hydroxymethyl)-7,8-dihydropterin => 6-Hydroxymethyl-7,8-dihydropterin diphosphate. ATP + 6-(Hydroxymethyl)-7,8-dihydropterin <=> AMP + 6-Hydroxymethyl-7,8-dihydropterin diphosphate (R03503, EC 2.7.6.3). Catalysed by 2-amino-4-hydroxy-6-hydroxymethyldihydropteridine diphosphokinase: folK (C2L65_12880).
(9) From the product of step 7: 6-(Hydroxymethyl)-7,8-dihydropterin => Dihydropteroate. 6-(Hydroxymethyl)-7,8-dihydropterin + 4-Aminobenzoate <=> Dihydropteroate + H2O (R03066, EC 2.5.1.15). Catalysed by dihydropteroate synthase: folP (C2L65_04665).
(10) From the product of step 8: 6-Hydroxymethyl-7,8-dihydropterin diphosphate => Dihydropteroate. 6-Hydroxymethyl-7,8-dihydropterin diphosphate + 4-Aminobenzoate <=> Diphosphate + Dihydropteroate (R03067, EC 2.5.1.15). Catalysed by dihydropteroate synthase: folP.
(11) Dihydropteroate => Dihydrofolate. ATP + Dihydropteroate + L-Glutamate <=> ADP + Orthophosphate + Dihydrofolate (R02237, EC 6.3.2.12, 6.3.2.17). Catalysed by dihydrofolate synthase / folylpolyglutamate synthase: C2L65_28590.
(12) Dihydrofolate <=> Tetrahydrofolate. Tetrahydrofolate + NAD+ <=> Dihydrofolate + NADH + H+ (R00936, EC 1.5.1.3). Catalysed by dihydrofolate reductase: C2L65_04135. Alternatively: Tetrahydrofolate + NADP+ <=> Dihydrofolate + NADPH + H+ (R00939, EC 1.5.1.3). Catalysed by dihydrofolate reductase: C2L65_04135.

## Reaction sequence 5
(1) L-Aspartate => Iminoaspartate. L-Aspartate + Oxygen <=> Iminoaspartate + Hydrogen peroxide (R00481, EC 1.4.3.16). Catalysed by L-aspartate oxidase: C2L65_03045. Alternatively: L-Aspartate + NAD+ <=> Iminoaspartate + NADH + H+ (R07410, EC 1.4.1.21). Catalysed by aspartate dehydrogenase: C2L65_29265, C2L65_45115. Alternatively: L-Aspartate + NADP+ <=> Iminoaspartate + NADPH + H+ (R07407, EC 1.4.1.21). Catalysed by aspartate dehydrogenase: C2L65_29265, C2L65_45115.
(2) Iminoaspartate => Quinolinate. Quinolinate + 2 H2O + Orthophosphate <=> Iminoaspartate + Glycerone phosphate (R04292, EC 2.5.1.72). Catalysed by quinolinate synthase: C2L65_03035.
(3) Quinolinate => Nicotinate D-ribonucleotide. Nicotinate D-ribonucleotide + Diphosphate + CO2 <=> Quinolinate + 5-Phospho-alpha-D-ribose 1-diphosphate (R03348, EC 2.4.2.19). Catalysed by nicotinate-nucleotide pyrophosphorylase (carboxylating): C2L65_03040.
(4) Nicotinate D-ribonucleotide => Deamino-NAD+. ATP + Nicotinate D-ribonucleotide <=> Diphosphate + Deamino-NAD+ (R03005, EC 2.7.7.18). Catalysed by nicotinate-nucleotide adenylyltransferase: C2L65_10840.
(5) Deamino-NAD+ => NAD+. ATP + Deamino-NAD+ + Ammonia <=> AMP + Diphosphate + NAD+ (R00189, EC 6.3.1.5). Catalysed by NAD+ synthase: C2L65_20715. Alternatively: ATP + Deamino-NAD+ + L-Glutamine + H2O <=> AMP + Diphosphate + NAD+ + L-Glutamate (R00257, EC 6.3.5.1). Catalysed by NAD+ synthase (glutamine-hydrolysing): C2L65_11310.

## Reaction sequence 6
(1) UMP <=> UDP. ATP + UMP <=> ADP + UDP (R00158, EC 2.7.4.22). Catalysed by uridylate kinase: C2L65_06335.
(2) UDP <=> UTP. ATP + UDP <=> ADP + UTP (R00156, EC 2.7.4.6). Catalysed by nucleoside-diphosphate kinase: C2L65_05840.
(3) UTP => CTP. ATP + UTP + Ammonia <=> ADP + Orthophosphate + CTP (R00571, EC 6.3.4.2). Catalysed by CTP synthase: pyrG (C2L65_05750). Alternatively: ATP + UTP + L-Glutamine + H2O <=> ADP + Orthophosphate + CTP + L-Glutamate (R00573, EC 6.3.4.2). Catalysed by CTP synthase: pyrG.
(4) CTP <=> CDP. ATP + CDP <=> ADP + CTP (R00570, EC 2.7.4.6). Catalysed by nucleoside-diphosphate kinase: C2L65_05840.

## Reaction sequence 7
(1) L-Valine <=> 3-Methyl-2-oxobutanoic acid. L-Valine + 2-Oxoglutarate <=> 3-Methyl-2-oxobutanoic acid + L-Glutamate (R01214, EC 2.6.1.42). Catalysed by branched-chain amino acid aminotransferase: C2L65_02295.
(2) 3-Methyl-2-oxobutanoic acid => 2-Dehydropantoate. 5,10-Methylenetetrahydrofolate + 3-Methyl-2-oxobutanoic acid + H2O <=> Tetrahydrofolate + 2-Dehydropantoate (R01226, EC 2.1.2.11). Catalysed by 3-methyl-2-oxobutanoate hydroxymethyltransferase: panB (C2L65_12890).
(3) 2-Dehydropantoate => (R)-Pantoate. (R)-Pantoate + NADP+ <=> 2-Dehydropantoate + NADPH + H+ (R02472, EC 1.1.1.169). Catalysed by 2-dehydropantoate 2-reductase: C2L65_17875, C2L65_19985, C2L65_22705, C2L65_26720, C2L65_28165, C2L65_33180, C2L65_34775, C2L65_38410.
(4) New starting compound: L-Aspartate => beta-Alanine. L-Aspartate <=> beta-Alanine + CO2 (R00489, EC 4.1.1.11). Catalysed by aspartate 1-decarboxylase: C2L65_11475.
(5) (R)-Pantoate + beta-Alanine => Pantothenate. ATP + (R)-Pantoate + beta-Alanine <=> AMP + Diphosphate + Pantothenate (R02473, EC 6.3.2.1). Catalysed by pantoate--beta-alanine ligase: C2L65_11470.

## Reaction sequence 8
(1) Pantothenate => D-4'-Phosphopantothenate. ATP + Pantothenate <=> ADP + D-4'-Phosphopantothenate (R03018, EC 2.7.1.33). Catalysed by type III pantothenate kinase: C2L65_01110.
(2) D-4'-Phosphopantothenate => (R)-4'-Phosphopantothenoyl-L-cysteine. CTP + D-4'-Phosphopantothenate + L-Cysteine <=> CMP + Diphosphate + (R)-4'-Phosphopantothenoyl-L-cysteine (R04231, EC 6.3.2.5). Catalysed by phosphopantothenoylcysteine decarboxylase / phosphopantothenate---cysteine ligase: coaBC (C2L65_02995).
(3) (R)-4'-Phosphopantothenoyl-L-cysteine => Pantetheine 4'-phosphate. (R)-4'-Phosphopantothenoyl-L-cysteine <=> Pantetheine 4'-phosphate + CO2 (R03269, EC 4.1.1.36). Catalysed by phosphopantothenoylcysteine decarboxylase / phosphopantothenate---cysteine ligase: coaBC.
(4) Pantetheine 4'-phosphate => Dephospho-CoA. ATP + Pantetheine 4'-phosphate <=> Diphosphate + Dephospho-CoA (R03035, EC 2.7.7.3). Catalysed by pantetheine-phosphate adenylyltransferase: C2L65_01535.
(5) Dephospho-CoA => CoA. ATP + Dephospho-CoA <=> ADP + CoA (R00130, EC 2.7.1.24). Catalysed by dephospho-CoA kinase: C2L65_13725.

## Reaction sequence 9
(1) Pimeloyl-[acyl-carrier protein] => 8-Amino-7-oxononanoate. Pimeloyl-[acyl-carrier protein] + L-Alanine <=> 8-Amino-7-oxononanoate + Acyl-carrier protein + CO2 (R10124, EC 2.3.1.47). Catalysed by 8-amino-7-oxononanoate synthase: bioF (C2L65_00950).
(2) New starting compound: Pimeloyl-CoA => 8-Amino-7-oxononanoate. Pimeloyl-CoA + L-Alanine <=> 8-Amino-7-oxononanoate + CoA + CO2 (R03210, EC 2.3.1.47). Catalysed by 8-amino-7-oxononanoate synthase: bioF.
(3) 8-Amino-7-oxononanoate => 7,8-Diaminononanoate. S-Adenosyl-L-methionine + 8-Amino-7-oxononanoate <=> S-Adenosyl-4-methylthio-2-oxobutanoate + 7,8-Diaminononanoate (R03231, EC 2.6.1.62). Catalysed by adenosylmethionine---8-amino-7-oxononanoate aminotransferase: C2L65_00955.
(4) 7,8-Diaminononanoate => Dethiobiotin. ATP + 7,8-Diaminononanoate + CO2 <=> ADP + Orthophosphate + Dethiobiotin (R03182, EC 6.3.3.3). Catalysed by dethiobiotin synthetase: bioD (C2L65_00945).
(5) Dethiobiotin => Biotin. Dethiobiotin + Sulfur donor + 2 S-Adenosyl-L-methionine + 2 e- + 2 H+ <=> Biotin + 2 L-Methionine + 2 5'-Deoxyadenosine (R01078, EC 2.8.1.6). Catalysed by biotin synthase: bioB (C2L65_00940).

## Reaction sequence 10
(1) GTP => (8S)-3',8-Cyclo-7,8-dihydroguanosine 5'-triphosphate. GTP + S-Adenosyl-L-methionine + Reduced acceptor <=> (8S)-3',8-Cyclo-7,8-dihydroguanosine 5'-triphosphate + 5'-Deoxyadenosine + L-Methionine + Acceptor (R09394, EC 4.1.99.22). Catalysed by GTP 3',8-cyclase: moaA (C2L65_04345).
(2) (8S)-3',8-Cyclo-7,8-dihydroguanosine 5'-triphosphate => Precursor Z. (8S)-3',8-Cyclo-7,8-dihydroguanosine 5'-triphosphate + H2O <=> Precursor Z + Diphosphate (R11372, EC 4.6.1.17). Catalysed by cyclic pyranopterin monophosphate synthase: moaC (C2L65_02260).
(3) Precursor Z => Molybdopterin. Precursor Z + 2 Thiocarboxy-[sulfur-carrier protein] <=> Molybdopterin + 2 Sulfur-carrier protein (R09395, EC 2.8.1.12). Catalysed by molybdopterin synthase catalytic subunit: C2L65_08670.
(4) Molybdopterin => Adenylated molybdopterin. ATP + Molybdopterin <=> Diphosphate + Adenylated molybdopterin (R09726, EC 2.7.7.75). Catalysed by molybdopterin adenylyltransferase: C2L65_04120.
(5) Adenylated molybdopterin => Molybdoenzyme molybdenum cofactor. Adenylated molybdopterin + Molybdate <=> Molybdoenzyme molybdenum cofactor + AMP + H2O (R09735, EC 2.10.1.1). Catalysed by molybdopterin molybdotransferase: C2L65_04335, C2L65_08680.

## Reaction sequence 11
(1) IMP => N6-(1,2-Dicarboxyethyl)-AMP. GTP + IMP + L-Aspartate <=> GDP + Orthophosphate + N6-(1,2-Dicarboxyethyl)-AMP (R01135, EC 6.3.4.4). Catalysed by adenylosuccinate synthase: C2L65_05915.
(2) N6-(1,2-Dicarboxyethyl)-AMP => AMP. N6-(1,2-Dicarboxyethyl)-AMP <=> Fumarate + AMP (R01083, EC 4.3.2.2). Catalysed by adenylosuccinate lyase: C2L65_13310.
(3) AMP => ADP. ATP + AMP <=> 2 ADP (R00127, EC 2.7.4.3). Catalysed by adenylate kinase: C2L65_02715.
(4) ADP => ATP. ATP + NDP <=> ADP + Nucleoside triphosphate (R00331, EC 2.7.4.6). Catalysed by nucleoside-diphosphate kinase: C2L65_05840.

## Reaction sequence 12
(1) Octanoyl-[acp] => [Lipoyl-carrier protein E2]-N6-octanoyl-L-lysine. Octanoyl-[acp] + Lipoyl-carrier protein E2 <=> [Lipoyl-carrier protein E2]-N6-octanoyl-L-lysine + Acyl-carrier protein (R12427, EC 2.3.1.181). Catalysed by lipoyl(octanoyl) transferase: C2L65_01175.
(2) [Lipoyl-carrier protein E2]-N6-octanoyl-L-lysine => Enzyme N6-(dihydrolipoyl)lysine. [Lipoyl-carrier protein E2]-N6-octanoyl-L-lysine + [Fe-S] cluster scaffold protein carrying a [4Fe-4S]2+ cluster + 2 S-Adenosyl-L-methionine + 2 Reduced [2Fe-2S] ferredoxin + 8 H+ <=> Enzyme N6-(dihydrolipoyl)lysine + [Fe-S] cluster scaffold protein + 2 Hydrogen sulfide + 4 Fe2+ + 2 L-Methionine + 2 5'-Deoxyadenosine + 2 Oxidized [2Fe-2S] ferredoxin (R12423, EC 2.8.1.8). Catalysed by lipoyl synthase: lipA (C2L65_01180), lipA (C2L65_26540).
(3) From the substrate of step 1: Octanoyl-[acp] => [Glycine cleavage system H]-N6-octanoyl-L-lysine. Octanoyl-[acp] + Glycine cleavage system H <=> [Glycine cleavage system H]-N6-octanoyl-L-lysine + Acyl-carrier protein (R12428, EC 2.3.1.181). Catalysed by lipoyl(octanoyl) transferase: C2L65_01175.
(4) [Glycine cleavage system H]-N6-octanoyl-L-lysine => Dihydrolipoylprotein. [Glycine cleavage system H]-N6-octanoyl-L-lysine + [Fe-S] cluster scaffold protein carrying a [4Fe-4S]2+ cluster + 2 S-Adenosyl-L-methionine + 2 Reduced [2Fe-2S] ferredoxin + 8 H+ <=> Dihydrolipoylprotein + [Fe-S] cluster scaffold protein + 2 Hydrogen sulfide + 4 Fe2+ + 2 L-Methionine + 2 5'-Deoxyadenosine + 2 Oxidized [2Fe-2S] ferredoxin (R12424, EC 2.8.1.8). Catalysed by lipoyl synthase: lipA.

## Reaction sequence 13
(1) L-Glutamate => gamma-L-Glutamyl-L-cysteine. ATP + L-Glutamate + L-Cysteine <=> ADP + Orthophosphate + gamma-L-Glutamyl-L-cysteine (R00894, EC 6.3.2.2). Catalysed by glutamate---cysteine ligase: gshA (C2L65_01275), C2L65_16055.
(2) gamma-L-Glutamyl-L-cysteine => Glutathione. ATP + gamma-L-Glutamyl-L-cysteine + Glycine <=> ADP + Orthophosphate + Glutathione (R00497, EC 6.3.2.3). Catalysed by glutathione synthase: C2L65_01280.

## Reaction sequence 14 (genes listed for only part of it)
(1) Uroporphyrinogen III => Precorrin 2. 2 S-Adenosyl-L-methionine + Uroporphyrinogen III <=> 2 S-Adenosyl-L-homocysteine + Precorrin 2 (R03194, EC 2.1.1.107). Catalysed by uroporphyrin-III C-methyltransferase: cobA (C2L65_11635), cobA (C2L65_19550), cobA (C2L65_21800); uroporphyrinogen III methyltransferase / synthase: C2L65_11355.
(2) Precorrin 2 => Sirohydrochlorin. Reaction R03947. No gene is listed for this step.
(3) Sirohydrochlorin => Cobalt-sirohydrochlorin. Sirohydrochlorin + Cobalt ion <=> Cobalt-sirohydrochlorin + 2 H+ (R05807, EC 4.99.1.3). Catalysed by sirohydrochlorin cobaltochelatase: C2L65_11625.
(4) Cobalt-sirohydrochlorin => Cobalt-factor III. Cobalt-sirohydrochlorin + S-Adenosyl-L-methionine <=> Cobalt-factor III + S-Adenosyl-L-homocysteine (R05808, EC 2.1.1.151). Catalysed by precorrin-2/cobalt-factor-2 C20-methyltransferase: C2L65_21850.
(5) Cobalt-factor III => Cobalt-precorrin 4. S-Adenosyl-L-methionine + Cobalt-factor III + Reduced acceptor <=> S-Adenosyl-L-homocysteine + Cobalt-precorrin 4 + Acceptor (R11580, EC 2.1.1.272). Catalysed by cobalt-precorrin 5A hydrolase / cobalt-factor III methyltransferase / precorrin-3B C17-methyltransferase: cobJ (C2L65_21845).
(6) Cobalt-precorrin 4 => Cobalt-precorrin 5A. Cobalt-precorrin 4 + S-Adenosyl-L-methionine <=> Cobalt-precorrin 5A + S-Adenosyl-L-homocysteine (R05810, EC 2.1.1.271). Catalysed by precorrin-4/cobalt-precorrin-4 C11-methyltransferase: cobM (C2L65_21880).
(7) Cobalt-precorrin 5A => Cobalt-precorrin 5B. Cobalt-precorrin 5A + H2O <=> Cobalt-precorrin 5B + Acetaldehyde (R07772, EC 3.7.1.12). Catalysed by cobalt-precorrin 5A hydrolase: C2L65_21795; cobalt-precorrin 5A hydrolase / cobalt-factor III methyltransferase / precorrin-3B C17-methyltransferase: cobJ.
(8) Cobalt-precorrin 5B => Cobalt-precorrin 6. Cobalt-precorrin 5B + S-Adenosyl-L-methionine <=> Cobalt-precorrin 6 + S-Adenosyl-L-homocysteine (R07773, EC 2.1.1.195). Catalysed by cobalt-precorrin-5B (C1)-methyltransferase: C2L65_21870.
(9) Cobalt-precorrin 6 => Cobalt-dihydro-precorrin 6. Cobalt-precorrin 6 + NADH + H+ <=> Cobalt-dihydro-precorrin 6 + NAD+ (R05812, EC 1.3.1.106). Catalysed by precorrin-6A/cobalt-precorrin-6A reductase: C2L65_21875.
(10) Cobalt-dihydro-precorrin 6 => Cobalt-precorrin 7. Cobalt-dihydro-precorrin 6 + S-Adenosyl-L-methionine <=> Cobalt-precorrin 7 + S-Adenosyl-L-homocysteine + CO2 (R07774, EC 2.1.1.196). Catalysed by precorrin-6B C5,15-methyltransferase / cobalt-precorrin-6B C5,C15-methyltransferase: C2L65_21865.
(11) Cobalt-precorrin 7 => Cobalt-precorrin 8. Cobalt-precorrin 7 + S-Adenosyl-L-methionine <=> Cobalt-precorrin 8 + S-Adenosyl-L-homocysteine (R07775, EC 2.1.1.289). Catalysed by precorrin-6B C5,15-methyltransferase / cobalt-precorrin-6B C5,C15-methyltransferase: C2L65_21865.
(12) Cobalt-precorrin 8 <=> Cobyrinate (R05814, EC 5.4.99.60). Catalysed by precorrin-8X/cobalt-precorrin-8 methylmutase: C2L65_21855.
(13) Cobyrinate => Cob(II)yrinate a,c diamide. Cobyrinate + 2 L-Glutamine + 2 ATP + 2 H2O <=> Cob(II)yrinate a,c diamide + 2 L-Glutamate + 2 ADP + 2 Orthophosphate (R05815, EC 6.3.5.11). Catalysed by cobyrinic acid a,c-diamide synthase: C2L65_21785.

## Reaction sequence 15 (genes listed for only part of it)
(1) Uroporphyrinogen III => Precorrin 2. Reaction R03194 (cobA, C2L65_11355), as in step 1 of reaction sequence 14.
(2) Precorrin 2 => Precorrin 3A. S-Adenosyl-L-methionine + Precorrin 2 <=> S-Adenosyl-L-homocysteine + Precorrin 3A + H+ (R03948, EC 2.1.1.130). Catalysed by precorrin-2/cobalt-factor-2 C20-methyltransferase: C2L65_21850.
(3) Precorrin 3A => Precorrin 3B. Precorrin 3A + Oxygen + NADH + H+ <=> Precorrin 3B + NAD+ + H2O (R05217, EC 1.14.13.83). Catalysed by precorrin-3B synthase: cobG (C2L65_21860).
(4) Precorrin 3B => Precorrin 4. S-Adenosyl-L-methionine + Precorrin 3B <=> S-Adenosyl-L-homocysteine + Precorrin 4 (R05180, EC 2.1.1.131). Catalysed by cobalt-precorrin 5A hydrolase / cobalt-factor III methyltransferase / precorrin-3B C17-methyltransferase: cobJ.
(5) Precorrin 4 => Precorrin 5. S-Adenosyl-L-methionine + Precorrin 4 <=> S-Adenosyl-L-homocysteine + Precorrin 5 (R05181, EC 2.1.1.133). Catalysed by precorrin-4/cobalt-precorrin-4 C11-methyltransferase: cobM.
(6) Precorrin 5 => Precorrin 6X. Reaction R05219. No gene is listed for this step.
(7) Precorrin 6X => Precorrin 6Y. Precorrin 6Y + NADP+ <=> Precorrin 6X + NADPH + H+ (R05150, EC 1.3.1.54). Catalysed by precorrin-6A/cobalt-precorrin-6A reductase: C2L65_21875.

Name of this pathway: Biosynthesis of cofactors - Paraburkholderia terrae
KEGG pathway pter01240
Class: Pathway map
